Reactions with no subsystem in an organism or community that the file does not name
Subsystem of bc1012 (lanl/metconsin), a genome-scale metabolic model of an organism or community that the file does not name. It holds 16 reactions and 7 genes.

1. DNA replication (rxn13783_c0)
   -> DNA replication  (cytosol)
   Genes: AOLJGMBJ_01869 and AOLJGMBJ_04657 and AOLJGMBJ_01868 and AOLJGMBJ_03829 and AOLJGMBJ_02485 and AOLJGMBJ_03458

2. GramNegativeBiomass auto biomass (bio1_biomass)
   0.0250106 Bactoprenyl diphosphate + 0.00280616 K+ + 0.00280616 GSH + 0.00280616 Siroheme + 0.00280616 Tetrahydrofolate + 0.0761465 L-Cysteine + 0.00280616 CoA + 0.179456 L-Serine + 0.00280616 Cl- + 0.00280616 Co2+ + 0.00280616 Cu2+ + 0.00280616 Ca2+ + 0.219088 L-Glutamine + 0.00280616 FAD + 0.00280616 2-Demethylmenaquinone 8 + RNA transcription + 0.00280616 UDP-N-acetylglucosamine + 0.0311453 Phosphatidylglycerol dioctadecanoyl + 0.00280616 BIOT + 0.0119204 TTP + 0.00280616 Fe2+ + 0.241799 L-Isoleucine + 0.00280616 Calomide + 0.00280616 FMN + 0.352233 L-Valine + 0.0472019 L-Tryptophan + 40.1102 ATP + 0.211073 L-Threonine + 0.00280616 Spermidine + 0.00280616 Pyridoxal phosphate + 0.127801 L-Methionine + 0.0792636 L-Histidine + 0.00280616 TPP + 0.00280616 NAD + 0.50987 Glycine + 0.0201167 dGTP + 0.154519 L-Phenylalanine + 0.285438 L-Lysine + 0.00280616 Riboflavin + 0.00280616 ACP + 0.0250106 core oligosaccharide lipid A + 0.00280616 Mn2+ + 0.0311453 Stearoylcardiolipin (B. subtilis) + 0.184355 L-Proline + 0.00280616 5-Methyltetrahydrofolate + 0.00280616 Mg + 0.0841036 CTP + 0.0201167 dCTP + 0.00280616 Ubiquinone-8 + 0.00280616 Zn2+ + 0.219088 L-Glutamate + 0.00280616 Heme + 0.00280616 10-Formyltetrahydrofolate + 0.00280616 S-Adenosyl-L-methionine + 35.5403 H2O + 0.135407 GTP + DNA replication + 0.00280616 fe3 + 0.120677 L-Tyrosine + Protein biosynthesis + 0.00280616 Putrescine + 0.0119204 dATP + 0.00280616 Sulfate + 0.200831 L-Aspartate + 0.246697 L-Arginine + 0.375389 L-Leucine + 0.00280616 Menaquinone 8 + 0.427934 L-Alanine + 0.0311453 phosphatidylethanolamine dioctadecanoyl + 0.00280616 NADP + 0.0250106 Peptidoglycan polymer (n subunits) + 0.200831 L-Asparagine + 0.0908319 UTP -> 0.00280616 apo-ACP + 0.00280616 Dimethylbenzimidazole + 0.484592 PPi + 40 ADP + 40 H+ + 0.00280616 Cobinamide + Biomass + 39.9972 Phosphate + 0.0250106 Peptidoglycan polymer (n-1 subunits)  (cytosol)

3. Peptidoglycan subunit synthesis (rxn10199_c0)
   Peptidoglycan polymer (n-1 subunits) + Undecaprenyl-diphospho-N-acetylmuramoyl--N-acetylglucosamine-L-ala-D-glu-meso-2-6-diaminopimeloyl-D-ala-D-ala -> Peptidoglycan polymer (n subunits) + Bactoprenyl diphosphate  (cytosol)

4. RNA transcription (rxn13784_c0)
   -> RNA transcription  (cytosol)
   Genes: AOLJGMBJ_00771

5. rxn04132 (rxn04132_c0)
   H2O + 5-Hydroxyisourate -> CO2 + H+ + (R)-Allantoin  (cytosol)

6. rxn04133 (rxn04133_c0)
   H2O + 5-Hydroxyisourate -> CO2 + H+ + Allantoin  (cytosol)

7. RXN-13329 (rxn23589_c0)
   NH3 + Glyoxalate -> H2O + Iminoglycine  (cytosol)

8. Glucosamine-6-phosphate deaminase (rxn13141_c0)
   D-fructose-6-phosphate + NH3 -> H2O + D-Glucosamine1-phosphate  (cytosol)

9. menaquinone biosynthesis protein-related (rxn04675_c0), EC 2.5.1.64, 4.1.1.71, 4.1.3.-
   H+ + 2-Oxoglutarate + Isochorismate -> SHCHC + CO2 + Pyruvate  (cytosol)

10. pyruvate ferredoxin oxidoreductase (rxn05938_c0), EC 1.2.7.1
   Pyruvate + Oxidizedferredoxin + CoA -> H+ + Reducedferredoxin + CO2 + Acetyl-CoA  (cytosol)

11. 3-deoxy-D-manno-octulosonate D-arabinose-lyase (pyruvate-forming) (rxn01151_c0), EC 4.1.2.23
   Pyruvate + D-Arabinose -> KDO  (cytosol)

12. 2-octaprenyl-6-methoxyphenol hydroxylase (rxn12224_c0)
   O2 + 2-Octaprenyl-6-methoxyphenol -> H2O + 2-Octaprenyl-6-methoxy-1,4-benzoquinone  (cytosol)

13. NAD kinase (dCTP) (rxn10059_c0), EC 2.7.1.23
   NADP + H+ + dCDP -> dCTP + NAD  (cytosol)

14. rxn12008 (rxn12008_c0), EC 2.5.1.-
   Isopentenyldiphosphate + all-trans-Heptaprenyl diphosphate -> Farnesylfarnesylgeraniol + H+ + PPi  (cytosol)

15. 2-octaprenylphenol hydroxylase (rxn12225_c0)
   2 2-Octaprenylphenol + O2 -> 2 2-Octaprenyl-6-hydroxyphenol  (cytosol)

16. stearoyl-cardiolipin synthase (rxn10336_c0)
   2 Phosphatidylglycerol dioctadecanoyl -> Stearoylcardiolipin (B. subtilis) + Glycerol  (cytosol)

Genes: AOLJGMBJ_01869, AOLJGMBJ_04657, AOLJGMBJ_01868, AOLJGMBJ_03829, AOLJGMBJ_02485, AOLJGMBJ_03458, AOLJGMBJ_00771